Pathway: Pyruvate metabolism - Streptomyces sp. JH002
KEGG pathway strj00620
Organism: Streptomyces sp. JH002 (Prokaryotes > Bacteria > Actinomycetota > Streptomyces)
Derived from the reference map by orthology, which does not show that the pathway is active here.
Class: Metabolism > Carbohydrate metabolism

Pyruvate oxidation, pyruvate => acetyl-CoA (module M00307, complete in this genome):
(1) Pyruvate + Thiamin diphosphate => 2-(alpha-Hydroxyethyl)thiamine diphosphate. Pyruvate + Thiamin diphosphate <=> 2-(alpha-Hydroxyethyl)thiamine diphosphate + CO2 (R00014, EC 1.2.4.1). Catalysed by pyruvate dehydrogenase E1 component: aceE (H7827_22130), aceE (H7827_23135).
(2) 2-(alpha-Hydroxyethyl)thiamine diphosphate + Enzyme N6-(lipoyl)lysine <=> [Dihydrolipoyllysine-residue acetyltransferase] S-acetyldihydrolipoyllysine + Thiamin diphosphate (R03270, EC 1.2.4.1). Catalysed by pyruvate dehydrogenase E1 component: aceE.
(3) [Dihydrolipoyllysine-residue acetyltransferase] S-acetyldihydrolipoyllysine <=> Acetyl-CoA + Enzyme N6-(dihydrolipoyl)lysine. Acetyl-CoA + Enzyme N6-(dihydrolipoyl)lysine <=> CoA + [Dihydrolipoyllysine-residue acetyltransferase] S-acetyldihydrolipoyllysine (R02569, EC 2.3.1.12). Catalysed by pyruvate dehydrogenase E2 component (dihydrolipoyllysine-residue acetyltransferase): sucB (H7827_23145).
Alternative to steps 1-3: Pyruvate => Acetyl-CoA. Pyruvate + CoA + NAD+ <=> Acetyl-CoA + CO2 + NADH + H+ (R00209, EC 1.2.1.104). Catalysed by pyruvate dehydrogenase E1 component: aceE; dihydrolipoyl dehydrogenase: lpdA (H7827_16660), lpdA (H7827_23150); pyruvate dehydrogenase E2 component (dihydrolipoyllysine-residue acetyltransferase): sucB. Alternatively: 2 Reduced ferredoxin + Acetyl-CoA + CO2 + 2 H+ <=> 2 Oxidized ferredoxin + Pyruvate + CoA (R01196, EC 1.2.7.11). Catalysed by 2-oxoglutarate/2-oxoacid ferredoxin oxidoreductase subunit alpha: H7827_17470; 2-oxoglutarate/2-oxoacid ferredoxin oxidoreductase subunit beta: H7827_17465.
(4) Enzyme N6-(dihydrolipoyl)lysine <=> Enzyme N6-(lipoyl)lysine. Enzyme N6-(dihydrolipoyl)lysine + NAD+ <=> Enzyme N6-(lipoyl)lysine + NADH + H+ (R07618, EC 1.8.1.4). Catalysed by dihydrolipoyl dehydrogenase: lpdA.

Phosphate acetyltransferase-acetate kinase pathway, acetyl-CoA => acetate (module M00579, complete in this genome):
(1) Acetyl-CoA <=> Acetyl phosphate. Acetyl-CoA + Orthophosphate <=> CoA + Acetyl phosphate (R00230, EC 2.3.1.8). Catalysed by phosphate acetyltransferase: pta (H7827_06840).
(2) Acetyl phosphate <=> Acetate. ATP + Acetate <=> ADP + Acetyl phosphate (R00315, EC 2.7.2.1). Catalysed by acetate kinase: H7827_06845.

CAM (Crassulacean acid metabolism), dark (module M00168, complete in this genome):
(1) Phosphoenolpyruvate + CO2 => Oxaloacetate. Orthophosphate + Oxaloacetate <=> H2O + Phosphoenolpyruvate + CO2 (R00345, EC 4.1.1.31). Catalysed by phosphoenolpyruvate carboxylase: ppc (H7827_18845).
(2) Oxaloacetate <=> (S)-Malate. (S)-Malate + NAD+ <=> Oxaloacetate + NADH + H+ (R00342, EC 1.1.1.37). Catalysed by malate dehydrogenase: H7827_10975.

Further reactions:
Pyruvate <=> Phosphoenolpyruvate. ATP + Pyruvate + Orthophosphate <=> AMP + Phosphoenolpyruvate + Diphosphate (R00206, EC 2.7.9.1). Catalysed by pyruvate, orthophosphate dikinase: ppdK (H7827_21305).
Pyruvate <=> Phosphoenolpyruvate. ATP + Pyruvate + H2O <=> AMP + Phosphoenolpyruvate + Orthophosphate (R00199, EC 2.7.9.2). Catalysed by pyruvate, water dikinase: ppsA (H7827_00145).
Phosphoenolpyruvate => Pyruvate. ATP + Pyruvate <=> ADP + Phosphoenolpyruvate (R00200, EC 2.7.1.40). Catalysed by pyruvate kinase: pyk (H7827_06850), pyk (H7827_23960).
Acetyl phosphate => Acetate. Acetyl phosphate + H2O <=> Acetate + Orthophosphate (R00317, EC 3.6.1.7). Catalysed by acylphosphatase: H7827_06020.
Acetate <=> Acetyl adenylate. ATP + Acetate <=> Diphosphate + Acetyl adenylate (R00316, EC 6.2.1.1). Catalysed by acetyl-CoA synthetase: acs (H7827_16005).
Acetyl adenylate <=> Acetyl-CoA. Acetyl adenylate + CoA <=> AMP + Acetyl-CoA (R00236, EC 6.2.1.1). Catalysed by acetyl-CoA synthetase: acs.
Acetyl-CoA => Acetoacetyl-CoA. 2 Acetyl-CoA <=> CoA + Acetoacetyl-CoA (R00238, EC 2.3.1.9). Catalysed by acetyl-CoA C-acetyltransferase: H7827_07065, H7827_19160.
Acetyl-CoA => (S)-Malate. (S)-Malate + CoA <=> Acetyl-CoA + H2O + Glyoxylate (R00472, EC 2.3.3.9). Catalysed by malate synthase: aceB (H7827_04330).
(S)-Malate <=> Pyruvate. (S)-Malate + NAD+ <=> Pyruvate + CO2 + NADH + H+ (R00214, EC 1.1.1.38). Catalysed by malate dehydrogenase (oxaloacetate-decarboxylating): H7827_07900, H7827_08585.
Pyruvate => Acetate. Pyruvate + Ubiquinone + H2O <=> Acetate + Ubiquinol + CO2 (R03145, EC 1.2.5.1). Catalysed by pyruvate dehydrogenase (quinone): H7827_21495, H7827_22355, H7827_25455.
Acetyl-CoA => Malonyl-CoA. ATP + Acetyl-CoA + HCO3- <=> ADP + Orthophosphate + Malonyl-CoA (R00742, EC 6.4.1.2). Catalysed by acetyl-CoA/propionyl-CoA/long-chain acyl-CoA carboxylase, biotin carboxylase, biotin carboxyl carrier protein: H7827_10330.
Acetyl-CoA => alpha-Isopropylmalate. alpha-Isopropylmalate + CoA <=> Acetyl-CoA + 3-Methyl-2-oxobutanoic acid + H2O (R01213, EC 2.3.3.13). Catalysed by 2-isopropylmalate synthase: cimA (H7827_06275).
Phosphoenolpyruvate => Pyruvate. Nucleoside triphosphate + Pyruvate <=> NDP + Phosphoenolpyruvate (R02320, EC 2.7.1.40). Catalysed by pyruvate kinase: pyk.
Oxaloacetate <=> Phosphoenolpyruvate. GTP + Oxaloacetate <=> GDP + Phosphoenolpyruvate + CO2 (R00431, EC 4.1.1.32). Catalysed by phosphoenolpyruvate carboxykinase (GTP): H7827_09855.
Oxaloacetate <=> Phosphoenolpyruvate. ITP + Oxaloacetate <=> IDP + Phosphoenolpyruvate + CO2 (R00726, EC 4.1.1.32). Catalysed by phosphoenolpyruvate carboxykinase (GTP): H7827_09855.
(S)-Malate <=> Fumarate. (S)-Malate <=> Fumarate + H2O (R01082, EC 4.2.1.2). Catalysed by fumarate hydratase, class I: H7827_09685; fumarate hydratase, class II: H7827_09680.
Ethanol <=> Acetaldehyde. Ethanol + NADP+ <=> Acetaldehyde + NADPH + H+ (R00746, EC 1.1.1.2). Catalysed by alcohol dehydrogenase (NADP+): H7827_01145.
Acetaldehyde <=> Acetate. Acetaldehyde + NAD+ + H2O <=> Acetate + NADH + H+ (R00710, EC 1.2.1.3). Catalysed by aldehyde dehydrogenase (NAD+): H7827_10460.
Ethanol <=> Acetaldehyde. Ethanol + NAD+ <=> Acetaldehyde + NADH + H+ (R00754, EC 1.1.1.1). Catalysed by alcohol dehydrogenase, propanol-preferring: H7827_01105, H7827_06325, H7827_24070.
(R)-S-Lactoylglutathione => (R)-Lactate. (R)-S-Lactoylglutathione + H2O <=> Glutathione + (R)-Lactate (R01736, EC 3.1.2.6). Catalysed by hydroxyacylglutathione hydrolase: H7827_26940.

Modules complete in this genome:
Phosphate acetyltransferase-acetate kinase pathway, acetyl-CoA => acetate (M00579)
CAM (Crassulacean acid metabolism), dark (M00168)
Pyruvate oxidation, pyruvate => acetyl-CoA (M00307)
